One subsystem of OptFlux repository model iYL1228, a genome-scale metabolic model of Klebsiella pneumoniae subsp. pneumoniae MGH 78578: 218 reactions and 21 genes (part 1 of 2).

1. aldose reductase (acetol)
   Acetol + H+ + Nicotinamide adenine dinucleotide - reduced → (R)-Propane-1,2-diol + Nicotinamide adenine dinucleotide  (cytoplasm)
   Genes: KPN_04241

2. Glycerophosphodiester phosphodiesterase (Glycerophosphocholine), EC 3.1.4.2, 3.1.4.46
   sn-Glycero-3-phosphocholine + H2O → Choline + Glycerol 3-phosphate + H+  (cytoplasm)
   Genes: KPN_03809

3. glycerol-3-phosphate acyltransferase (C12:0), EC 2.3.1.15
   Dodecanoyl-ACP (n-C12:0ACP) + Glycerol 3-phosphate → 1-dodecanoyl-sn-glycerol 3-phosphate + acyl carrier protein  (cytoplasm)
   Genes: KPN_04429

4. 1-tetradecanoyl-sn-glycerol 3-phosphate O-acyltransferase (n-C12:0), EC 2.3.1.51
   1-dodecanoyl-sn-glycerol 3-phosphate + Dodecanoyl-ACP (n-C12:0ACP) → acyl carrier protein + 1,2-didodecanoyl-sn-glycerol 3-phosphate  (cytoplasm)
   Genes: KPN_03436

5. CDP-diacylglycerol synthetase (n-C12:0), EC 2.7.7.41
   CTP + H+ + 1,2-didodecanoyl-sn-glycerol 3-phosphate → CDP-1,2-didodecanoylglycerol + Diphosphate  (cytoplasm)
   Genes: KPN_00188

6. CDP-Diacylglycerol pyrophostatase (n-C12:0), EC 3.6.1.26
   CDP-1,2-didodecanoylglycerol + H2O → CMP + 2 H+ + 1,2-didodecanoyl-sn-glycerol 3-phosphate  (cytoplasm)
   Genes: KPN_04007

7. Phosphatidate phosphatase (n-C12:0)
   H2O + 1,2-didodecanoyl-sn-glycerol 3-phosphate → 1,2-Diacyl-sn-glycerol (didodecanoyl, n-C12:0) + Phosphate  (cytoplasm)
   Genes: KPN_01274

8. diacylglycerol kinase (n-C12:0)
   1,2-Diacyl-sn-glycerol (didodecanoyl, n-C12:0) + ATP → ADP + H+ + 1,2-didodecanoyl-sn-glycerol 3-phosphate  (cytoplasm)
   Genes: KPN_04430

9. Phosphatidylglycerol synthase (n-C12:0), EC 2.7.8.5
   CDP-1,2-didodecanoylglycerol + Glycerol 3-phosphate → CMP + H+ + Phosphatidylglycerophosphate (didodecanoyl, n-C12:0)  (cytoplasm)
   Genes: KPN_02410

10. phosphatidylglycerol phosphate phosphatase (n-C14:0), EC 3.1.3.27
   H2O + Phosphatidylglycerophosphate (didodecanoyl, n-C12:0) → Phosphatidylglycerol (didodecanoyl, n-C12:0) + Phosphate  (cytoplasm)
   Genes: KPN_00370 or KPN_01274

11. Lysophospholipase L2 (acyltransferase, 2-acyl-glycerophosphoethanolamine, n-C12:0)
   2-Acyl-sn-glycero-3-phosphoethanolamine (n-C12:0) + Phosphatidylglycerol (didodecanoyl, n-C12:0) → acyl phosphatidylglycerol (n-C12:0) + sn-Glycero-3-phosphoethanolamine  (cytoplasm)
   Genes: KPN_04321

12. Glycerophosphodiester phosphodiesterase (Glycerophosphoethanolamine), EC 3.1.4.2, 3.1.4.46
   sn-Glycero-3-phosphoethanolamine + H2O → Ethanolamine + Glycerol 3-phosphate + H+  (cytoplasm)
   Genes: KPN_03809

13. glycerol-3-phosphate acyltransferase (C14:0), EC 2.3.1.15
   Glycerol 3-phosphate + Myristoyl-ACP (n-C14:0ACP) → 1-tetradecanoyl-sn-glycerol 3-phosphate + acyl carrier protein  (cytoplasm)
   Genes: KPN_04429

14. 1-tetradecanoyl-sn-glycerol 3-phosphate O-acyltransferase (n-C14:0), EC 2.3.1.51
   1-tetradecanoyl-sn-glycerol 3-phosphate + Myristoyl-ACP (n-C14:0ACP) → acyl carrier protein + 1,2-ditetradecanoyl-sn-glycerol 3-phosphate  (cytoplasm)
   Genes: KPN_03436

15. CDP-diacylglycerol synthetase (n-C14:0), EC 2.7.7.41
   CTP + H+ + 1,2-ditetradecanoyl-sn-glycerol 3-phosphate → CDP-1,2-ditetradecanoylglycerol + Diphosphate  (cytoplasm)
   Genes: KPN_00188

16. CDP-Diacylglycerol pyrophostatase (n-C14:0), EC 3.6.1.26
   CDP-1,2-ditetradecanoylglycerol + H2O → CMP + 2 H+ + 1,2-ditetradecanoyl-sn-glycerol 3-phosphate  (cytoplasm)
   Genes: KPN_04007

17. Phosphatidate phosphatase (n-C14:0)
   H2O + 1,2-ditetradecanoyl-sn-glycerol 3-phosphate → 1,2-Diacyl-sn-glycerol (ditetradecanoyl, n-C14:0) + Phosphate  (cytoplasm)
   Genes: KPN_01274

18. diacylglycerol kinase (n-C14:0)
   1,2-Diacyl-sn-glycerol (ditetradecanoyl, n-C14:0) + ATP → ADP + H+ + 1,2-ditetradecanoyl-sn-glycerol 3-phosphate  (cytoplasm)
   Genes: KPN_04430

19. Phosphatidylglycerol synthase (n-C14:0)
   CDP-1,2-ditetradecanoylglycerol + Glycerol 3-phosphate → CMP + H+ + Phosphatidylglycerophosphate (ditetradecanoyl, n-C14:0)  (cytoplasm)
   Genes: KPN_02410

20. phosphatidylglycerol phosphate phosphatase (n-C14:0)
   H2O + Phosphatidylglycerophosphate (ditetradecanoyl, n-C14:0) → Phosphatidylglycerol (ditetradecanoyl, n-C14:0) + Phosphate  (cytoplasm)
   Genes: KPN_00370 or KPN_01274

21. Lysophospholipase L2 (acyltransferase, 2-acyl-glycerophosphoethanolamine, n-C14:0)
   2-Acyl-sn-glycero-3-phosphoethanolamine (n-C14:0) + Phosphatidylglycerol (ditetradecanoyl, n-C14:0) → acyl phosphatidylglycerol (n-C14:0) + sn-Glycero-3-phosphoethanolamine  (cytoplasm)
   Genes: KPN_04321

22. Lysophospholipase L2 (acyltransferase, 2-acyl-glycerophosphoglycerol, n-C14:0)
   2-Acyl-sn-glycero-3-phosphoglycerol (n-C14:0) + Phosphatidylglycerol (ditetradecanoyl, n-C14:0) → acyl phosphatidylglycerol (n-C14:0) + Glycerophosphoglycerol  (cytoplasm)
   Genes: KPN_04321

23. Glycerophosphodiester phosphodiesterase (Glycerophosphoglycerol), EC 3.1.4.46
   Glycerophosphoglycerol + H2O → Glycerol + Glycerol 3-phosphate + H+  (cytoplasm)
   Genes: KPN_03809

24. glycerol-3-phosphate acyltransferase (C14:1), EC 2.3.1.15
   Glycerol 3-phosphate + cis-tetradec-7-enoyl-[acyl-carrier protein] (n-C14:1) → 1-tetradec-7-enoyl-sn-glycerol 3-phosphate + acyl carrier protein  (cytoplasm)
   Genes: KPN_04429

25. 1-tetradec-7-enoyl-sn-glycerol 3-phosphate O-acyltransferase (n-C14:1), EC 2.3.1.51
   1-tetradec-7-enoyl-sn-glycerol 3-phosphate + cis-tetradec-7-enoyl-[acyl-carrier protein] (n-C14:1) → acyl carrier protein + 1,2-ditetradec-7-enoyl-sn-glycerol 3-phosphate  (cytoplasm)
   Genes: KPN_03436

26. CDP-diacylglycerol synthetase (n-C14:1), EC 2.7.7.41
   CTP + H+ + 1,2-ditetradec-7-enoyl-sn-glycerol 3-phosphate → CDP-1,2-ditetradec-7-enoylglycerol + Diphosphate  (cytoplasm)
   Genes: KPN_00188

27. CDP-Diacylglycerol pyrophostatase (n-C14:1), EC 3.6.1.26
   CDP-1,2-ditetradec-7-enoylglycerol + H2O → CMP + 2 H+ + 1,2-ditetradec-7-enoyl-sn-glycerol 3-phosphate  (cytoplasm)
   Genes: KPN_04007

28. Phosphatidate phosphatase (n-C14:1)
   H2O + 1,2-ditetradec-7-enoyl-sn-glycerol 3-phosphate → 1,2-Diacyl-sn-glycerol (ditetradec-7-enoyl, n-C14:1) + Phosphate  (cytoplasm)
   Genes: KPN_01274

29. diacylglycerol kinase (n-C14:1)
   1,2-Diacyl-sn-glycerol (ditetradec-7-enoyl, n-C14:1) + ATP → ADP + H+ + 1,2-ditetradec-7-enoyl-sn-glycerol 3-phosphate  (cytoplasm)
   Genes: KPN_04430

30. Phosphatidylglycerol synthase (n-C14:1)
   CDP-1,2-ditetradec-7-enoylglycerol + Glycerol 3-phosphate → CMP + H+ + Phosphatidylglycerophosphate (ditetradec-7-enoyl, n-C14:1)  (cytoplasm)
   Genes: KPN_02410

31. phosphatidylglycerol phosphate phosphatase (n-C14:1)
   H2O + Phosphatidylglycerophosphate (ditetradec-7-enoyl, n-C14:1) → Phosphatidylglycerol (ditetradec-7-enoyl, n-C14:1) + Phosphate  (cytoplasm)
   Genes: KPN_00370 or KPN_01274

32. Lysophospholipase L2 (acyltransferase, 2-acyl-glycerophosphoethanolamine, n-C14:1)
   2-Acyl-sn-glycero-3-phosphoethanolamine (n-C14:1) + Phosphatidylglycerol (ditetradec-7-enoyl, n-C14:1) → acyl phosphatidylglycerol (n-C14:1) + sn-Glycero-3-phosphoethanolamine  (cytoplasm)
   Genes: KPN_04321

33. Lysophospholipase L2 (acyltransferase, 2-acyl-glycerophosphoglycerol, n-C14:1)
   2-Acyl-sn-glycero-3-phosphoglycerol (n-C14:1) + Phosphatidylglycerol (ditetradec-7-enoyl, n-C14:1) → acyl phosphatidylglycerol (n-C14:1) + Glycerophosphoglycerol  (cytoplasm)
   Genes: KPN_04321

34. Phosphatidylserine syntase (n-C14:1)
   CDP-1,2-ditetradec-7-enoylglycerol + L-Serine → CMP + H+ + phosphatidylserine (ditetradec-7-enoyl, n-C14:1)  (cytoplasm)
   Genes: KPN_02908

35. Phosphatidylserine decarboxylase (n-C14:1)
   H+ + phosphatidylserine (ditetradec-7-enoyl, n-C14:1) → CO2 + phosphatidylethanolamine (ditetradec-7-enoyl, n-C14:1)  (cytoplasm)
   Genes: KPN_04557

36. glycerol-3-phosphate acyltransferase (C16:0), EC 2.3.1.15
   Glycerol 3-phosphate + Palmitoyl-ACP (n-C16:0ACP) → 1-hexadecanoyl-sn-glycerol 3-phosphate + acyl carrier protein  (cytoplasm)
   Genes: KPN_04429

37. 1-hexadecanoyl-sn-glycerol 3-phosphate O-acyltransferase (n-C16:0), EC 2.3.1.51
   1-hexadecanoyl-sn-glycerol 3-phosphate + Palmitoyl-ACP (n-C16:0ACP) → acyl carrier protein + 1,2-dihexadecanoyl-sn-glycerol 3-phosphate  (cytoplasm)
   Genes: KPN_03436

38. CDP-diacylglycerol synthetase (n-C16:0), EC 2.7.7.41
   CTP + H+ + 1,2-dihexadecanoyl-sn-glycerol 3-phosphate → CDP-1,2-dihexadecanoylglycerol + Diphosphate  (cytoplasm)
   Genes: KPN_00188

39. CDP-Diacylglycerol pyrophostatase (n-C16:0), EC 3.6.1.26
   CDP-1,2-dihexadecanoylglycerol + H2O → CMP + 2 H+ + 1,2-dihexadecanoyl-sn-glycerol 3-phosphate  (cytoplasm)
   Genes: KPN_04007

40. Phosphatidate phosphatase (n-C16:0), EC 3.1.3.4
   H2O + 1,2-dihexadecanoyl-sn-glycerol 3-phosphate → 1,2-Diacyl-sn-glycerol (dihexadecanoyl, n-C16:0) + Phosphate  (cytoplasm)
   Genes: KPN_01274

41. diacylglycerol kinase (n-C16:0), EC 2.7.1.107
   1,2-Diacyl-sn-glycerol (dihexadecanoyl, n-C16:0) + ATP → ADP + H+ + 1,2-dihexadecanoyl-sn-glycerol 3-phosphate  (cytoplasm)
   Genes: KPN_04430

42. Phosphatidylglycerol synthase (n-C16:0), EC 2.7.8.5
   CDP-1,2-dihexadecanoylglycerol + Glycerol 3-phosphate → CMP + H+ + Phosphatidylglycerophosphate (dihexadecanoyl, n-C16:0)  (cytoplasm)
   Genes: KPN_02410

43. phosphatidylglycerol phosphate phosphatase (n-C16:0), EC 3.1.3.27
   H2O + Phosphatidylglycerophosphate (dihexadecanoyl, n-C16:0) → Phosphatidylglycerol (dihexadecanoyl, n-C16:0) + Phosphate  (cytoplasm)
   Genes: KPN_01274 or KPN_00370

44. Lysophospholipase L2 (acyltransferase, 2-acyl-glycerophosphoethanolamine, n-C16:0)
   2-Acyl-sn-glycero-3-phosphoethanolamine (n-C16:0) + Phosphatidylglycerol (dihexadecanoyl, n-C16:0) → acyl phosphatidylglycerol (n-C16:0) + sn-Glycero-3-phosphoethanolamine  (cytoplasm)
   Genes: KPN_04321

45. Lysophospholipase L2 (acyltransferase, 2-acyl-glycerophosphoglycerol, n-C16:0)
   2-Acyl-sn-glycero-3-phosphoglycerol (n-C16:0) + Phosphatidylglycerol (dihexadecanoyl, n-C16:0) → acyl phosphatidylglycerol (n-C16:0) + Glycerophosphoglycerol  (cytoplasm)
   Genes: KPN_04321

46. Phosphatidylserine syntase (n-C16:0), EC 2.7.8.8
   CDP-1,2-dihexadecanoylglycerol + L-Serine → CMP + H+ + phosphatidylserine (dihexadecanoyl, n-C16:0)  (cytoplasm)
   Genes: KPN_02908

47. Phosphatidylserine decarboxylase (n-C16:0), EC 4.1.1.65
   H+ + phosphatidylserine (dihexadecanoyl, n-C16:0) → CO2 + phosphatidylethanolamine (dihexadecanoyl, n-C16:0)  (cytoplasm)
   Genes: KPN_04557

48. glycerol-3-phosphate acyltransferase (C16:1), EC 2.3.1.15
   Glycerol 3-phosphate + cis-hexadec-9-enoyl-[acyl-carrier protein] (n-C16:1) → 1-hexadec-9-enoyl-sn-glycerol 3-phosphate + acyl carrier protein  (cytoplasm)
   Genes: KPN_04429

49. 1-hexadec-7-enoyl-sn-glycerol 3-phosphate O-acyltransferase (n-C16:1), EC 2.3.1.51
   1-hexadec-9-enoyl-sn-glycerol 3-phosphate + cis-hexadec-9-enoyl-[acyl-carrier protein] (n-C16:1) → acyl carrier protein + 1,2-dihexadec-9-enoyl-sn-glycerol 3-phosphate  (cytoplasm)
   Genes: KPN_03436

50. CDP-diacylglycerol synthetase (n-C16:1), EC 2.7.7.41
   CTP + H+ + 1,2-dihexadec-9-enoyl-sn-glycerol 3-phosphate → CDP-1,2-dihexadec-9-enoylglycerol + Diphosphate  (cytoplasm)
   Genes: KPN_00188

51. CDP-Diacylglycerol pyrophostatase (n-C16:1), EC 3.6.1.26
   CDP-1,2-dihexadec-9-enoylglycerol + H2O → CMP + 2 H+ + 1,2-dihexadec-9-enoyl-sn-glycerol 3-phosphate  (cytoplasm)
   Genes: KPN_04007

52. Phosphatidate phosphatase (n-C16:1)
   H2O + 1,2-dihexadec-9-enoyl-sn-glycerol 3-phosphate → 1,2-Diacyl-sn-glycerol (dihexadec-9-enoyl, n-C16:1) + Phosphate  (cytoplasm)
   Genes: KPN_01274

53. diacylglycerol kinase (n-C16:1)
   1,2-Diacyl-sn-glycerol (dihexadec-9-enoyl, n-C16:1) + ATP → ADP + H+ + 1,2-dihexadec-9-enoyl-sn-glycerol 3-phosphate  (cytoplasm)
   Genes: KPN_04430

54. Phosphatidylglycerol synthase (n-C16:1), EC 2.7.8.5
   CDP-1,2-dihexadec-9-enoylglycerol + Glycerol 3-phosphate → CMP + H+ + Phosphatidylglycerophosphate (dihexadec-9-enoyl, n-C16:1)  (cytoplasm)
   Genes: KPN_02410

55. phosphatidylglycerol phosphate phosphatase (n-C16:1), EC 3.1.3.27
   H2O + Phosphatidylglycerophosphate (dihexadec-9-enoyl, n-C16:1) → Phosphatidylglycerol (dihexadec-9-enoyl, n-C16:1) + Phosphate  (cytoplasm)
   Genes: KPN_01274 or KPN_00370

56. cyclopropane fatty acid synthase (Phosphatidylglycerol, n-C16:0), EC 2.1.1.79
   2 S-Adenosyl-L-methionine + Phosphatidylglycerol (dihexadec-9-enoyl, n-C16:1) → 2 S-Adenosyl-L-homocysteine + cyclopropane phosphatidylglycerol (dihexadec-9,10-cyclo-anoyl, n-C16:0 cyclo) + 2 H+  (cytoplasm)
   Genes: KPN_01999

57. Lysophospholipase L2 (acyltransferase, 2-acyl-glycerophosphoethanolamine, n-C16:1)
   2-Acyl-sn-glycero-3-phosphoethanolamine (n-C16:1) + Phosphatidylglycerol (dihexadec-9-enoyl, n-C16:1) → acyl phosphatidylglycerol (n-C16:1) + sn-Glycero-3-phosphoethanolamine  (cytoplasm)
   Genes: KPN_04321

58. Lysophospholipase L2 (acyltransferase, 2-acyl-glycerophosphoglycerol, n-C16:1)
   2-Acyl-sn-glycero-3-phosphoglycerol (n-C16:1) + Phosphatidylglycerol (dihexadec-9-enoyl, n-C16:1) → acyl phosphatidylglycerol (n-C16:1) + Glycerophosphoglycerol  (cytoplasm)
   Genes: KPN_04321

59. Phosphatidylserine syntase (n-C16:1), EC 2.7.8.8
   CDP-1,2-dihexadec-9-enoylglycerol + L-Serine → CMP + H+ + phosphatidylserine (dihexadec-9-enoyl, n-C16:1)  (cytoplasm)
   Genes: KPN_02908

60. Phosphatidylserine decarboxylase (n-C16:1), EC 4.1.1.65
   H+ + phosphatidylserine (dihexadec-9-enoyl, n-C16:1) → CO2 + phosphatidylethanolamine (dihexadec-9enoyl, n-C16:1)  (cytoplasm)
   Genes: KPN_04557

61. cyclopropane fatty acid synthase (Phosphatidylethanolamine, n-C16:0), EC 2.1.1.79
   2 S-Adenosyl-L-methionine + phosphatidylethanolamine (dihexadec-9enoyl, n-C16:1) → 2 S-Adenosyl-L-homocysteine + cyclopropane phosphatidylethanolamine (dihexadec-9,10-cyclo-anoyl, n-C16:0 cyclo) + 2 H+  (cytoplasm)
   Genes: KPN_01999

62. glycerol-3-phosphate acyltransferase (C18:0), EC 2.3.1.15
   Glycerol 3-phosphate + Octadecanoyl-ACP (n-C18:0ACP) → 1-octadecanoyl-sn-glycerol 3-phosphate + acyl carrier protein  (cytoplasm)
   Genes: KPN_04429

63. 1-octadecanoyl-sn-glycerol 3-phosphate O-acyltransferase (n-C18:0), EC 2.3.1.51
   1-octadecanoyl-sn-glycerol 3-phosphate + Octadecanoyl-ACP (n-C18:0ACP) → acyl carrier protein + 1,2-dioctadecanoyl-sn-glycerol 3-phosphate  (cytoplasm)
   Genes: KPN_03436

64. CDP-diacylglycerol synthetase (n-C18:0), EC 2.7.7.41
   CTP + H+ + 1,2-dioctadecanoyl-sn-glycerol 3-phosphate → CDP-1,2-dioctadecanoylglycerol + Diphosphate  (cytoplasm)
   Genes: KPN_00188

65. CDP-Diacylglycerol pyrophostatase (n-C18:0), EC 3.6.1.26
   CDP-1,2-dioctadecanoylglycerol + H2O → CMP + 2 H+ + 1,2-dioctadecanoyl-sn-glycerol 3-phosphate  (cytoplasm)
   Genes: KPN_04007

66. Phosphatidate phosphatase (n-C18:0)
   H2O + 1,2-dioctadecanoyl-sn-glycerol 3-phosphate → 1,2-Diacyl-sn-glycerol (dioctadecanoyl, n-C18:0) + Phosphate  (cytoplasm)
   Genes: KPN_01274

67. diacylglycerol kinase (n-C18:0)
   1,2-Diacyl-sn-glycerol (dioctadecanoyl, n-C18:0) + ATP → ADP + H+ + 1,2-dioctadecanoyl-sn-glycerol 3-phosphate  (cytoplasm)
   Genes: KPN_04430

68. Phosphatidylglycerol synthase (n-C18:0), EC 2.7.8.5
   CDP-1,2-dioctadecanoylglycerol + Glycerol 3-phosphate → CMP + H+ + Phosphatidylglycerophosphate (dioctadecanoyl, n-C18:0)  (cytoplasm)
   Genes: KPN_02410

69. phosphatidylglycerol phosphate phosphatase (n-C18:0), EC 3.1.3.27
   H2O + Phosphatidylglycerophosphate (dioctadecanoyl, n-C18:0) → Phosphatidylglycerol (dioctadecanoyl, n-C18:0) + Phosphate  (cytoplasm)
   Genes: KPN_00370 or KPN_01274

70. Lysophospholipase L2 (acyltransferase, 2-acyl-glycerophosphoethanolamine, n-C18:0)
   2-Acyl-sn-glycero-3-phosphoethanolamine (n-C18:0) + Phosphatidylglycerol (dioctadecanoyl, n-C18:0) → acyl phosphatidylglycerol (n-C18:0) + sn-Glycero-3-phosphoethanolamine  (cytoplasm)
   Genes: KPN_04321

71. Lysophospholipase L2 (acyltransferase, 2-acyl-glycerophosphoglycerol, n-C18:0)
   2-Acyl-sn-glycero-3-phosphoglycerol (n-C18:0) + Phosphatidylglycerol (dioctadecanoyl, n-C18:0) → acyl phosphatidylglycerol (n-C18:0) + Glycerophosphoglycerol  (cytoplasm)
   Genes: KPN_04321

72. Phosphatidylserine syntase (n-C18:0), EC 2.7.8.8
   CDP-1,2-dioctadecanoylglycerol + L-Serine → CMP + H+ + phosphatidylserine (dioctadecanoyl, n-C18:0)  (cytoplasm)
   Genes: KPN_02908

73. Phosphatidylserine decarboxylase (n-C18:0), EC 4.1.1.65
   H+ + phosphatidylserine (dioctadecanoyl, n-C18:0) → CO2 + phosphatidylethanolamine (dioctadecanoyl, n-C18:0)  (cytoplasm)
   Genes: KPN_04557

74. glycerol-3-phosphate acyltransferase (C18:1), EC 2.3.1.15
   Glycerol 3-phosphate + cis-octadec-11-enoyl-[acyl-carrier protein] (n-C18:1) → 1-octadec-11-enoyl-sn-glycerol 3-phosphate + acyl carrier protein  (cytoplasm)
   Genes: KPN_04429

75. 1-octadec-7-enoyl-sn-glycerol 3-phosphate O-acyltransferase (n-C18:1), EC 2.3.1.51
   1-octadec-11-enoyl-sn-glycerol 3-phosphate + cis-octadec-11-enoyl-[acyl-carrier protein] (n-C18:1) → acyl carrier protein + 1,2-dioctadec-11-enoyl-sn-glycerol 3-phosphate  (cytoplasm)
   Genes: KPN_03436

76. CDP-diacylglycerol synthetase (n-C18:1), EC 2.7.7.41
   CTP + H+ + 1,2-dioctadec-11-enoyl-sn-glycerol 3-phosphate → CDP-1,2-dioctadec-11-enoylglycerol + Diphosphate  (cytoplasm)
   Genes: KPN_00188

77. CDP-Diacylglycerol pyrophostatase (n-C18:1), EC 3.6.1.26
   CDP-1,2-dioctadec-11-enoylglycerol + H2O → CMP + 2 H+ + 1,2-dioctadec-11-enoyl-sn-glycerol 3-phosphate  (cytoplasm)
   Genes: KPN_04007

78. Phosphatidate phosphatase (n-C18:1)
   H2O + 1,2-dioctadec-11-enoyl-sn-glycerol 3-phosphate → 1,2-Diacyl-sn-glycerol (dioctadec-11-enoyl, n-C18:1) + Phosphate  (cytoplasm)
   Genes: KPN_01274

79. diacylglycerol kinase (n-C18:1)
   1,2-Diacyl-sn-glycerol (dioctadec-11-enoyl, n-C18:1) + ATP → ADP + H+ + 1,2-dioctadec-11-enoyl-sn-glycerol 3-phosphate  (cytoplasm)
   Genes: KPN_04430

80. Phosphatidylglycerol synthase (n-C18:1), EC 2.7.8.5
   CDP-1,2-dioctadec-11-enoylglycerol + Glycerol 3-phosphate → CMP + H+ + Phosphatidylglycerophosphate (dioctadec-11-enoyl, n-C18:1)  (cytoplasm)
   Genes: KPN_02410

81. phosphatidylglycerol phosphate phosphatase (n-C18:1), EC 3.1.3.27
   H2O + Phosphatidylglycerophosphate (dioctadec-11-enoyl, n-C18:1) → Phosphatidylglycerol (dioctadec-11-enoyl, n-C18:1) + Phosphate  (cytoplasm)
   Genes: KPN_01274 or KPN_00370

82. cyclopropane fatty acid synthase (Phosphatidylglycerol, n-C18:0), EC 2.1.1.79
   2 S-Adenosyl-L-methionine + Phosphatidylglycerol (dioctadec-11-enoyl, n-C18:1) → 2 S-Adenosyl-L-homocysteine + cyclopropane phosphatidylglycerol (dioctadec-11,12-cyclo-anoyl, n-C18:0 cyclo) + 2 H+  (cytoplasm)
   Genes: KPN_01999

83. Lysophospholipase L2 (acyltransferase, 2-acyl-glycerophosphoethanolamine, n-C18:1)
   2-Acyl-sn-glycero-3-phosphoethanolamine (n-C18:1) + Phosphatidylglycerol (dioctadec-11-enoyl, n-C18:1) → acyl phosphatidylglycerol (n-C18:1) + sn-Glycero-3-phosphoethanolamine  (cytoplasm)
   Genes: KPN_04321

84. Lysophospholipase L2 (acyltransferase, 2-acyl-glycerophosphoglycerol, n-C18:1)
   2-Acyl-sn-glycero-3-phosphoglycerol (n-C18:1) + Phosphatidylglycerol (dioctadec-11-enoyl, n-C18:1) → acyl phosphatidylglycerol (n-C18:1) + Glycerophosphoglycerol  (cytoplasm)
   Genes: KPN_04321

85. Phosphatidylserine syntase (n-C18:1), EC 2.7.8.8
   CDP-1,2-dioctadec-11-enoylglycerol + L-Serine → CMP + H+ + phosphatidylserine (dioctadec-11-enoyl, n-C18:1)  (cytoplasm)
   Genes: KPN_02908

86. Phosphatidylserine decarboxylase (n-C18:1), EC 4.1.1.65
   H+ + phosphatidylserine (dioctadec-11-enoyl, n-C18:1) → CO2 + phosphatidylethanolamine (dioctadec-11-enoyl, n-C18:1)  (cytoplasm)
   Genes: KPN_04557

87. cyclopropane fatty acid synthase (Phosphatidylethanolamine, n-C18:0), EC 2.1.1.79
   2 S-Adenosyl-L-methionine + phosphatidylethanolamine (dioctadec-11-enoyl, n-C18:1) → 2 S-Adenosyl-L-homocysteine + cyclopropane phosphatidylethanolamine (dioctadec-11,12-cyclo-anoyl, n-C18:0 cyclo) + 2 H+  (cytoplasm)
   Genes: KPN_01999

88. Phosphatidylserine syntase (n-C14:0)
   CDP-1,2-ditetradecanoylglycerol + L-Serine → CMP + H+ + phosphatidylserine (ditetradecanoyl, n-C14:0)  (cytoplasm)
   Genes: KPN_02908

89. Phosphatidylserine decarboxylase (n-C14:0)
   H+ + phosphatidylserine (ditetradecanoyl, n-C14:0) → CO2 + phosphatidylethanolamine (ditetradecanoyl, n-C14:0)  (cytoplasm)
   Genes: KPN_04557

90. Lysophospholipase L2 (acyltransferase, 2-acyl-glycerophosphoglycerol, n-C12:0)
   2-Acyl-sn-glycero-3-phosphoglycerol (n-C12:0) + Phosphatidylglycerol (didodecanoyl, n-C12:0) → acyl phosphatidylglycerol (n-C12:0) + Glycerophosphoglycerol  (cytoplasm)
   Genes: KPN_04321

91. Phosphatidylserine syntase (n-C12:0), EC 2.7.8.8
   CDP-1,2-didodecanoylglycerol + L-Serine → CMP + H+ + phosphatidylserine (didodecanoyl, n-C12:0)  (cytoplasm)
   Genes: KPN_02908

92. Phosphatidylserine decarboxylase (n-C12:0), EC 4.1.1.65
   H+ + phosphatidylserine (didodecanoyl, n-C12:0) → CO2 + phosphatidylethanolamine (didodecanoyl, n-C12:0)  (cytoplasm)
   Genes: KPN_04557

93. Glycerophosphodiester phosphodiesterase (Glycerophosphocholine), EC 3.1.4.2, 3.1.4.46
   sn-Glycero-3-phosphocholine + H2O → Choline + Glycerol 3-phosphate + H+  (periplasm)
   Genes: KPN_02645

94. Glycerophosphodiester phosphodiesterase (Glycerophosphoserine), EC 3.1.4.46
   Glycerophosphoserine + H2O → Glycerol 3-phosphate + H+ + L-Serine  (cytoplasm)
   Genes: KPN_03809

95. glycine hydroxymethyltransferase, reversible, EC 2.1.2.1
   L-Serine + 5,6,7,8-Tetrahydrofolate ⇌ Glycine + H2O + 5,10-Methylenetetrahydrofolate  (cytoplasm)
   Genes: KPN_02876

96. Glycerophosphodiester phosphodiesterase (Glycerophosphoserine), EC 3.1.4.46
   Glycerophosphoserine + H2O → Glycerol 3-phosphate + H+ + L-Serine  (periplasm)
   Genes: KPN_02645

97. Glycerophosphodiester phosphodiesterase (Glycerophosphoinositol), EC 3.1.4.44
   sn-Glycero-3-phospho-1-inositol + H2O → Glycerol 3-phosphate + H+ + myo-Inositol  (cytoplasm)
   Genes: KPN_03809

98. Glycerophosphodiester phosphodiesterase (Glycerophosphoinositol), EC 3.1.4.44
   sn-Glycero-3-phospho-1-inositol + H2O → Glycerol 3-phosphate + H+ + myo-Inositol  (periplasm)
   Genes: KPN_02645

99. Lysophospholipase L1 (2-acylglycerophosphotidate, n-C16:1) (periplasm)
   1-hexadec-9-enoyl-sn-glycerol 3-phosphate + H2O → Glycerol 3-phosphate + H+ + Hexadecenoate (n-C16:1)  (periplasm)
   Genes: KPN_00472

100. Lysophospholipase L2 (2-acylglycerophosphotidate, n-C12:0), EC 3.1.1.5
   2-dodecanoyl-sn-glycerol 3-phosphate + H2O → Dodecanoate (n-C12:0) + Glycerol 3-phosphate + 2 H+  (cytoplasm)
   Genes: KPN_04321

101. 2-acyl-glycerophospho-ethanolamine acyltransferase (n-C12:0)
   2-Acyl-sn-glycero-3-phosphoethanolamine (n-C12:0) + ATP + Dodecanoate (n-C12:0) → AMP + phosphatidylethanolamine (didodecanoyl, n-C12:0) + Diphosphate  (cytoplasm)
   Genes: KPN_03245

102. 2-acyl-glycerophospho-glycerol acyltransferase (n-C12:0)
   2-Acyl-sn-glycero-3-phosphoglycerol (n-C12:0) + ATP + Dodecanoate (n-C12:0) → AMP + Phosphatidylglycerol (didodecanoyl, n-C12:0) + Diphosphate  (cytoplasm)
   Genes: KPN_03245

103. Lysophospholipase L2 (2-acylglycerophosphotidate, n-C14:0), EC 3.1.1.5
   2-tetradecanoyl-sn-glycerol 3-phosphate + H2O → Glycerol 3-phosphate + 2 H+ + tetradecanoate (n-C14:0)  (cytoplasm)
   Genes: KPN_04321

104. 2-acyl-glycerophospho-ethanolamine acyltransferase (n-C14:0)
   2-Acyl-sn-glycero-3-phosphoethanolamine (n-C14:0) + ATP + tetradecanoate (n-C14:0) → AMP + phosphatidylethanolamine (ditetradecanoyl, n-C14:0) + Diphosphate  (cytoplasm)
   Genes: KPN_03245

105. 2-acyl-glycerophospho-glycerol acyltransferase (n-C14:0)
   2-Acyl-sn-glycero-3-phosphoglycerol (n-C14:0) + ATP + tetradecanoate (n-C14:0) → AMP + Phosphatidylglycerol (ditetradecanoyl, n-C14:0) + Diphosphate  (cytoplasm)
   Genes: KPN_03245

106. Lysophospholipase L2 (2-acylglycerophosphotidate, n-C14:1), EC 3.1.1.5
   2-tetradec-7-enoyl-sn-glycerol 3-phosphate + H2O → Glycerol 3-phosphate + 2 H+ + tetradecenoate (n-C14:1)  (cytoplasm)
   Genes: KPN_04321

107. 2-acyl-glycerophospho-ethanolamine acyltransferase (n-C14:1)
   2-Acyl-sn-glycero-3-phosphoethanolamine (n-C14:1) + ATP + tetradecenoate (n-C14:1) → AMP + phosphatidylethanolamine (ditetradec-7-enoyl, n-C14:1) + Diphosphate  (cytoplasm)
   Genes: KPN_03245

108. 2-acyl-glycerophospho-glycerol acyltransferase (n-C14:1)
   2-Acyl-sn-glycero-3-phosphoglycerol (n-C14:1) + ATP + tetradecenoate (n-C14:1) → AMP + Phosphatidylglycerol (ditetradec-7-enoyl, n-C14:1) + Diphosphate  (cytoplasm)
   Genes: KPN_03245

109. Lysophospholipase L2 (2-acylglycerophosphotidate, n-C16:0), EC 3.1.1.5
   2-hexadecanoyl-sn-glycerol 3-phosphate + H2O → Glycerol 3-phosphate + 2 H+ + Hexadecanoate (n-C16:0)  (cytoplasm)
   Genes: KPN_04321

110. 2-acyl-glycerophospho-ethanolamine acyltransferase (n-C16:0), EC 2.3.1.40
   2-Acyl-sn-glycero-3-phosphoethanolamine (n-C16:0) + ATP + Hexadecanoate (n-C16:0) → AMP + phosphatidylethanolamine (dihexadecanoyl, n-C16:0) + Diphosphate  (cytoplasm)
   Genes: KPN_03245

Subsystem: Glycerophospholipid Metabolism